One subsystem of AGORA 1.03 Staphylococcus equorum subsp. equorum Mu2, a genome-scale metabolic model of Staphylococcus equorum subsp. equorum Mu2: 4 reactions and 4 genes.

1. Dimethylallyltranstransferase, EC 2.5.1.1
   Dimethylallyl diphosphate + Isopentenyl diphosphate -> Geranyl diphosphate + Diphosphate  (cytosol)
   Genes: unknown genes and g.24945.CDS.2084

2. Geranyltranstransferase, EC 2.5.1.10
   Geranyl diphosphate + Isopentenyl diphosphate -> Farnesyl diphosphate + Diphosphate  (cytosol)
   Genes: unknown genes and g.24945.CDS.2084) or g.24945.CDS.2084

3. Farnesyltranstransferase, EC 2.5.1.29
   Farnesyl diphosphate + Isopentenyl diphosphate -> 2-trans,6-trans,10-trans-geranylgeranyl diphosphate(3-) + Diphosphate  (cytosol)
   Genes: g.24945.CDS.2805 or g.24945.CDS.2233

4. Farnesyltranstransferase (Trans, Trans, Cis-Geranylgeranyl Diphosphate-Generating), EC 2.5.1.-
   Farnesyl diphosphate + Isopentenyl diphosphate -> Diphosphate + trans,trans,cis-Geranylgeranyl diphosphate  (cytosol)
   Genes: g.24945.CDS.2889

Subsystem: Cholesterol metabolism